One subsystem of The Consensus Genome-Scale Metabolic Model of Yeast (hongzhonglu/digital_cell_course), a genome-scale metabolic model of Saccharomyces cerevisiae S288C: 12 reactions and 11 genes.

1. thiosulfate:cyanide sulfurtranserase, EC 2.8.1.1, 2.8.1.-
   hydrogen cyanide + thiosulfate ⇌ 2 H+ + sulphite + thiocyanate  (mitochondrion)
   Genes: TUM1 [YOR251C] or RDL1 [YOR285W] or RDL2 [YOR286W]
   Note: added after new annotation (PR #142) | MetaNetX ID curated (PR #220) | model.S(606,3687) curated (PR #222)

2. hypotaurine:NAD+ oxidoreductase, EC 1.8.1.3
   H2O + NAD + hypotaurine → H+ + NADH + taurine  (cytoplasm)
   Note: added after the Biolog update (PR #149); rhea:17385;cysteamine S-phosphate_P Source

3. FMNH2-dependent alkanesulfonate monooxygenase, EC 1.14.14.5
   FMNH2 + oxygen + 2-hydroxyethane-1-sulfonate → FMN + glycolaldehyde + 2 H+ + H2O + sulphite  (cytoplasm)
   Note: added after the Biolog update (PR #149); rhea:29715;2-hydroxyethane-1-sulfonate_S Source | model.S(601,3793) curated (PR #222)

4. sulfite reductase (NADPH2), EC 1.8.1.2
   4 H+ + 3 NADPH + sulphite → 3 H2O + hydrogen sulfide + 3 NADP(+)  (cytoplasm)
   Genes: MET10 [YFR030W] and MET5 [YJR137C]
   Note: model.S(601,786) curated (PR #222)

5. Hydrogen sulfide oxidation
   hydrogen sulfide + 2 oxygen → H+ + sulphate  (cytoplasm)
   Note: added after the Biolog update (PR #149); general sulfur metabolism_S Source

6. sulfate adenylyltransferase (ADP), EC 2.7.7.5, 2.7.7.53
   ADP + H+ + sulphate → 5'-adenylyl sulfate + phosphate  (cytoplasm)
   Genes: APA1 [YCL050C]
   Evidence: PMID 2556364

7. adenylyl-sulfate kinase, EC 2.7.1.25
   5'-adenylyl sulfate + ATP → 3'-phospho-5'-adenylyl sulfate + ADP + H+  (cytoplasm)
   Genes: MET14 [YKL001C]
   Evidence: PMID 1654509

8. phosphoadenylyl-sulfate reductase (thioredoxin), EC 1.8.4.8
   3'-phospho-5'-adenylyl sulfate + TRX1 → adenosine 3',5'-bismonophosphate + H+ + sulphite + TRX1 disulphide  (cytoplasm)
   Genes: (TRX2 [YGR209C] and MET16 [YPR167C]) or (TRX1 [YLR043C] and MET16 [YPR167C])
   Evidence: PMID 2203779
   Note: model.S(601,680) curated (PR #222)

9. 3',5'-bisphosphate nucleotidase, EC 3.1.3.7
   adenosine 3',5'-bismonophosphate + H2O → AMP + phosphate  (cytoplasm)
   Genes: MET22 [YOL064C]
   Evidence: PMID 7809627

10. 3-mercaptopyruvate sulfurtransferase, EC 2.8.1.2
   TRX1 + 3-mercaptopyruvate ⇌ hydrogen sulfide + pyruvate + TRX1 disulphide  (cytoplasm)
   Genes: TUM1 [YOR251C]
   Note: Sulfur volatiles curation (PR #296)

11. trithionate thiosulfohydrolase, EC 3.12.1.1
   H2O + trithionate ⇌ sulphate + thiosulfate  (cytoplasm)
   Note: Sulfur volatiles curation (PR #296)

12. L-cysteine:2-oxoglutarate aminotransferase, EC 2.6.1.1
   2-oxoglutarate + L-cysteine ⇌ L-glutamate + 3-mercaptopyruvate  (cytoplasm)
   Note: Sulfur volatiles curation (PR #296)

Subsystem: Sulfur metabolism